AGORA2 Acinetobacter lwoffii NIPH 478: Beta-alanine metabolism
Organism: Acinetobacter lwoffii NIPH 478
8 reactions and 15 genes.

- Alanopine + H2O + NAD+ <=> L-alanine + H+ + NADH + Pyruvate in the cytosol. 2,2-iminodipropanoate:NAD+ oxidoreductase (L-alanine-forming), encoded by WP_005106361.1.
- beta-Alanopine + H2O + NAD+ <=> beta-alanine + H+ + NADH + Pyruvate in the cytosol. N-(D-1-carboxyethyl)-beta-alanine:NAD+ oxidoreductase(beta-alanine-forming), encoded by F923_RS10700 or F923_RS14860.
- 3-hydroxypropanoyl-CoA(4-) + H2O => 3-hydroxypropionate + CoA + H+ in the cytosol. 3-Hydroxyisobutyryl-Coenzyme A Hydrolase (EC 3.1.2.4), encoded by F923_RS03880 or F923_RS05460.
- 4-Aminobutanal + H2O + NAD+ => 4-Aminobutanoate + 2 H+ + NADH in the cytosol. Aminobutyraldehyde Dehydrogenase (EC 1.2.1.-, 1.2.1.19, 1.2.1.3), encoded by (F923_RS00495 or WP_005105935.1 or WP_005108350.1 or F923_RS03950 or F923_RS13130) or (F923_RS10830 or asd [WP_004647391.1]).
- 4-Aminobutanal + H2O + NADP+ <=> 4-Aminobutanoate + 2 H+ + NADPH in the cytosol. 4-Aminobutyraldehyde:nad[c]+ oxidoreductase (EC 1.2.1.3), encoded by F923_RS03950 or F923_RS13130 or WP_005108350.1 or WP_005105935.1 or F923_RS00495.
- L-aspartate + H+ => beta-alanine + CO2 in the cytosol. Aspartate 1-Decarboxylase (EC 4.1.1.11, 4.1.1.15), encoded by 1217668.3.438.peg.
- beta-Alanyl-CoA <=> H+ + Ammonium + acryloyl-CoA(4-) in the cytosol. beta-Alanyl-CoA cmmonia-lyase, encoded by F923_RS11540 or WP_004729279.1.
- beta-Aminopropion aldehyde + H2O + NAD+ => beta-alanine + 2 H+ + NADH in the cytosol. Beta-Aminopropion Aldehyde:NAD+ Oxidoreductase, encoded by F923_RS00495 or WP_005105935.1 or WP_005108350.1 or F923_RS03950 or F923_RS13130.